Lactobacillus reuteri strain TMW1.656 (Tjmoutinho/Lactobacillus): Exchange and demand reactions
Organism: Limosilactobacillus reuteri
82 reactions.

Boundary reactions, extracellular, both ways: Urea; H+; L-methionine R-oxide; Pb; Glycine; Salicin; Cd2+; GLUM; D-Fructose; H2O; L-Glutamate; Na+; Cu2+; Glycerol-3-phosphate; D-Mannitol; GLCN; NH3; L-Arginine; Ornithine; Fe2+; Maltose; Nicotinamide ribonucleotide; Glycerol; Phosphate; L-Methionine; Zn2+; D-Glucose; Sucrose; Dulcose; D-Serine; GABA; L-Serine; D-Methionine; N-Acetyl-D-glucosamine; Ursin; XAN; Riboflavin; Sorbitol; D-Alanine; Galactose; Mg; L-Malate; D-Mannose; L-Lysine; fe3; Mn2+; Co2+; L-Methionine S-oxide; Cl-; 2-Oxoglutarate; Hg2+; TRHL; HYXN; BIOT; O2; Uracil; L-Glutamine; K+; Thiamin; CELB; CO2; 4-Hydroxybenzoate; CoA; Menaquinone 7; Heme; L-Valine; Sulfate; Ca2+; Oxidized glutathione; Dephospho-CoA; Spermidine; Folate; L-Isoleucine; L-Histidine; L-Tyrosine; L-Phenylalanine; L-Leucine; L-Cysteine; Guanosine; ocdca; L-Tryptophan.
Boundary reactions, cytosol, both ways: Biomass.